A KEGG organism pathway
Organism: Dickeya poaceiphila (Prokaryotes > Bacteria > Enterobacteria > Dickeya)
Projected from a reference pathway through KEGG orthologs, so not all of it need apply to this organism.

Reactions
* 2-Hydroxymuconate <=> gamma-Oxalocrotonate (R03966, EC 5.3.2.6). Catalysed by 4-oxalocrotonate tautomerase: Dpoa569_000099, pptA (Dpoa569_001724).
* Acetaldehyde => Acetyl-CoA. Acetaldehyde + CoA + NAD+ <=> Acetyl-CoA + NADH + H+ (R00228, EC 1.2.1.10). Catalysed by acetaldehyde dehydrogenase / alcohol dehydrogenase: adhE (Dpoa569_0002006), adhE (Dpoa569_001984).
* 2-Hydroxy-5-methyl-cis,cis-muconate <=> 2-Oxo-5-methyl-cis-muconate (R05389, EC 5.3.2.6). Catalysed by 4-oxalocrotonate tautomerase: Dpoa569_000099, pptA.
* 2-Carboxy-2,5-dihydro-5-oxofuran-2-acetate => 2-Oxo-2,3-dihydrofuran-5-acetate. 2-Carboxy-2,5-dihydro-5-oxofuran-2-acetate <=> 2-Oxo-2,3-dihydrofuran-5-acetate + CO2 (R03470, EC 4.1.1.44). Catalysed by 4-carboxymuconolactone decarboxylase: Dpoa569_003421.
* Phenol => 4-Hydroxybenzoate. 4-Hydroxybenzoate <=> Phenol + CO2 (R01238, EC 4.1.1.61). Catalysed by flavin prenyltransferase: Dpoa569_001123.
* 1-Hydroxymethylnaphthalene => 1-Naphthaldehyde. 1-Hydroxymethylnaphthalene + NAD+ <=> 1-Naphthaldehyde + NADH + H+ (R06917, EC 1.1.1.1). Catalysed by S-(hydroxymethyl)glutathione dehydrogenase / alcohol dehydrogenase: Dpoa569_002169; acetaldehyde dehydrogenase / alcohol dehydrogenase: adhE; alcohol dehydrogenase: yiaY (Dpoa569_001715).
* (2-Naphthyl)methanol => 2-Naphthaldehyde. (2-Naphthyl)methanol + NAD+ <=> 2-Naphthaldehyde + NADH + H+ (R06927, EC 1.1.1.1). Catalysed by S-(hydroxymethyl)glutathione dehydrogenase / alcohol dehydrogenase: Dpoa569_002169; acetaldehyde dehydrogenase / alcohol dehydrogenase: adhE; alcohol dehydrogenase: yiaY.

This pathway is Degradation of aromatic compounds - Dickeya poaceiphila.
KEGG pathway dic01220
Class: Pathway map
